Riboflavin metabolism in Legionella lansingensis
Subsystem of 45067.5 (emmamglass/PATHGENN), a genome-scale metabolic model of Legionella lansingensis. It holds 8 reactions and 7 genes.
The model file names no subsystems; reactions are grouped by the subsystem or pathway that their identifiers have in BiGG, VMH, KEGG or MetaCyc, so a group may be only a fragment of its pathway.
Gene identifiers with a prefix, such as arn:CGK93_10245, appear to be sequence matches in KEGG and can belong to other species.

reaction | equation | compartment | EC | gene rule | PMID
rxn33143_c: 5-Amino-6-(5-Phosphoribitylamino)Uracil:Nadp+ 1'-Oxidoreductase | 5-Amino-6--5-phosphoribitylaminouracil + NADP <=> NADPH + H+ + 5-Amino-6--5-phosphoribosylaminouracil | cytosol | 1.1.1.193 | llg:44548918_01540 | -
rxn32287_c: GTP 7,8-8,9-dihydrolase (diphosphate-forming) | 3 H2O + GTP => PPi + Formate + 3 H+ + 2,5-Diamino-6-(5'-phosphoribosylamino)-4-pyrimidineone | cytosol | 3.5.4.25 | arn:CGK93_10245 or llg:44548918_01538 | -
rxn32932_c: 2,5-Diamino-6-hydroxy-4-(5-phosphoribosylamino)-pyrimidine 2-aminohydrolase | 2,5-Diamino-6-(5'-phosphoribosylamino)-4-pyrimidineone + H2O + H+ => 5-Amino-6--5-phosphoribosylaminouracil + NH3 | cytosol | 3.5.4.26 | llg:44548918_01540 | -
rxn32814_c: 3,4-Dihydroxy-2-butanone 4-phosphate synthase | D-Ribulose5-phosphate => Formate + H+ + 3-4-dihydroxy-2-butanone4-phosphate | cytosol | 4.1.99.12 | llg:44548918_01538 | -
rxn32021_c: 5-amino-6-(D-ribitylamino)uracil butanedionetransferase | 4--1-D-Ribitylamino-5-aminouracil + 3-4-dihydroxy-2-butanone4-phosphate => 6-7-Dimethyl-8--1-D-ribityllumazine + 2 H2O + Phosphate + H+ | cytosol | 2.5.1.78 | llg:44548918_01537 | -
rxn32591_c: 6,7-Dimethyl-8-(1-D-ribityl)lumazine:6,7-dimethyl-8-(1-D-ribityl) | H+ + 2 6-7-Dimethyl-8--1-D-ribityllumazine => Riboflavin + 4--1-D-Ribitylamino-5-aminouracil | cytosol | 2.5.1.9 | llg:44548918_01539 | -
rxn32424_c: ATP:riboflavin 5'-phosphotransferase | ATP + Riboflavin <=> ADP + FMN | cytosol | 2.7.1.26 | sbr:SY1_23010 or llg:44548918_00841 | -
rxn33129_c: ATP:FMN adenylyltransferase | ATP + FMN => PPi + FAD | cytosol | 2.7.7.2 | sbr:SY1_23010 or llg:44548918_00841 | -